Reactions with no subsystem in Fervidobacterium nodosum (strain ATCC 35602 / DSM 5306 / Rt17-B1) (part 3 of 4)
Subsystem of Path2Models BMID000000141605, a genome-scale metabolic model of Fervidobacterium nodosum (strain ATCC 35602 / DSM 5306 / Rt17-B1). It holds 474 reactions and 251 genes.

- protein polypeptide chain <-> a peptide in the intracellular. MNXR61742_i (EC 3.4.11.15, 3.4.11.20, 3.4.11.21, 3.4.11.3, 3.4.11.6, 3.4.18.1, 3.4.21.-, 3.4.21.1, 3.4.21.10, 3.4.21.100, 3.4.21.102, 3.4.21.103, 3.4.21.106, 3.4.21.107, 3.4.21.108, 3.4.21.109, 3.4.21.112, 3.4.21.117, 3.4.21.118, 3.4.21.12, 3.4.21.19, 3.4.21.2, 3.4.21.20, 3.4.21.25, 3.4.21.26, 3.4.21.3, 3.4.21.34, 3.4.21.35, 3.4.21.36, 3.4.21.37, 3.4.21.39, 3.4.21.4, 3.4.21.48, 3.4.21.49, 3.4.21.50, 3.4.21.53, 3.4.21.57, 3.4.21.59, 3.4.21.61, 3.4.21.62, 3.4.21.63, 3.4.21.64, 3.4.21.65, 3.4.21.66, 3.4.21.67, 3.4.21.70, 3.4.21.71, 3.4.21.76, 3.4.21.78, 3.4.21.79, 3.4.21.80, 3.4.21.81, 3.4.21.82, 3.4.21.90, 3.4.21.91, 3.4.21.92, 3.4.21.93, 3.4.21.94, 3.4.21.96, 3.4.21.97, 3.4.21.99, 3.4.22.1, 3.4.22.10, 3.4.22.15, 3.4.22.16, 3.4.22.2, 3.4.22.25, 3.4.22.27, 3.4.22.3, 3.4.22.30, 3.4.22.31, 3.4.22.32, 3.4.22.33, 3.4.22.34, 3.4.22.35, 3.4.22.37, 3.4.22.38, 3.4.22.39, 3.4.22.41, 3.4.22.42, 3.4.22.43, 3.4.22.44, 3.4.22.46, 3.4.22.47, 3.4.22.48, 3.4.22.50, 3.4.22.51, 3.4.22.52, 3.4.22.6, 3.4.22.67, 3.4.22.7, 3.4.22.8, 3.4.23.1, 3.4.23.12, 3.4.23.16, 3.4.23.18, 3.4.23.19, 3.4.23.2, 3.4.23.20, 3.4.23.21, 3.4.23.22, 3.4.23.23, 3.4.23.24, 3.4.23.25, 3.4.23.26, 3.4.23.28, 3.4.23.29, 3.4.23.3, 3.4.23.30, 3.4.23.31, 3.4.23.32, 3.4.23.34, 3.4.23.40, 3.4.23.41, 3.4.23.42, 3.4.23.44, 3.4.23.47, 3.4.23.49, 3.4.23.5, 3.4.24.1, 3.4.24.11, 3.4.24.12, 3.4.24.15, 3.4.24.17, 3.4.24.18, 3.4.24.20, 3.4.24.21, 3.4.24.22, 3.4.24.23, 3.4.24.24, 3.4.24.25, 3.4.24.26, 3.4.24.27, 3.4.24.28, 3.4.24.29, 3.4.24.30, 3.4.24.31, 3.4.24.33, 3.4.24.34, 3.4.24.35, 3.4.24.36, 3.4.24.37, 3.4.24.38, 3.4.24.39, 3.4.24.40, 3.4.24.41, 3.4.24.42, 3.4.24.43, 3.4.24.44, 3.4.24.45, 3.4.24.46, 3.4.24.47, 3.4.24.48, 3.4.24.49, 3.4.24.50, 3.4.24.51, 3.4.24.52, 3.4.24.53, 3.4.24.54, 3.4.24.6, 3.4.24.60, 3.4.24.61, 3.4.24.62, 3.4.24.63, 3.4.24.65, 3.4.24.66, 3.4.24.67, 3.4.24.69, 3.4.24.72, 3.4.24.73, 3.4.24.74, 3.4.24.78, 3.4.24.81, 3.4.24.83, 3.4.24.85, 3.4.25.1, 5.3.4.1), encoded by MetaCyc_GC5M_1150_MONOMER or MetaCyc_GC5M_1748_MONOMER or MetaCyc_GC5M_1041_MONOMER or MetaCyc_GC5M_414_MONOMER.
- H2O + a 5-oxoprolyl-peptide <-> a peptide + 5-oxo-L-prolinate in the intracellular. MNXR61767_i (EC 3.4.19.3, 3.4.19.6), encoded by MetaCyc_GC5M_1032_MONOMER.
- H2O + a peptide <-> an L-amino acid + a peptide in the intracellular. MNXR61739_i (EC 3.4.11.1, 3.4.11.14, 3.4.11.16, 3.4.11.9, 3.4.16.5, 3.4.17.1, 3.4.17.18, 3.4.17.19), encoded by MetaCyc_GC5M_597_MONOMER or MetaCyc_GC5M_272_MONOMER.
- an L-amino acid + L-aspartate(1-) <-> a dipetide with aspartate at N-terminal + H2O in the intracellular. MNXR36924_i (EC 3.4.13.21), encoded by MetaCyc_GC5M_1088_MONOMER.
- H2O + protein polypeptide chain <-> an L-amino acid + a peptide in the intracellular. MNXR61741_i (EC 3.4.11.-, 3.4.11.13, 3.4.11.22, 3.4.11.23), encoded by MetaCyc_GC5M_272_MONOMER.
- thioredoxin + ribonucleoside diphosphate <-> thioredoxin disulfide + H2O + 2'-deoxyribonucleoside diphosphate in the intracellular. 2'-Deoxyribonucleoside diphosphate:oxidized-thioredoxin 2'-oxidoreductase (EC 1.17.4.1), encoded by MetaCyc_GC5M_428_MONOMER.
- a DNA containing 6-O-methylguanine + peptidyl-cysteine <-> DNA (without 6-O-methylguanine) + a protein-S-methyl-L-cysteine in the intracellular. MNXR61487_i (EC 2.1.1.63), encoded by MetaCyc_GC5M_367_MONOMER or MetaCyc_GC5M_1360_MONOMER.
- sn-glycerol 1-phosphate(2-) + a diacylglycerol prolipoprotein <-> a prolipoprotein + sn-glycerol 3-phosphate(2-) in the intracellular. MNXR63856_i, encoded by MetaCyc_GC5M_941_MONOMER.
- hexadecanedioyl-CoA: C37H60N7O19P3S + sn-glycerol 3-phosphate(2-) <-> CoA + 1-C16:0-DCA-2-LPA: C19H35O9P in the intracellular. RXN-13805, encoded by MetaCyc_GC5M_859_MONOMER.
- H(+) + N(2)-formyl-N(1)-(5-phospho-D-ribosyl)glycinamide(2-) + ADP + phosphate <-> ATP + formate + N(1)-(5-phospho-D-ribosyl)glycinamide(1-) in the intracellular. glycinamide ribonucleotide transformylase (EC 2.1.2.-), encoded by MetaCyc_GC5M_1729_MONOMER.
- 2 a biotinylated [BCCP monomer] <-> a biotinylated [BCCP dimer] in the intracellular. MNXR22800_i, no gene assigned.
- (5-hydroxyindol-3-yl)acetaldehyde + L-cysteine zwitterion <-> 5-hydroxyindole thiazolidine carboxylate + H2O in the intracellular. MNXR21031_i, no gene assigned.
- 4-methyl-5-(2-phosphonatooxyethyl)thiazole(2-) <-> C15815 + 1-deoxy-D-xylulose 5-phosphate(2-) + L-tyrosine zwitterion in the intracellular. R07464, encoded by Fnod_0238.
- (S)-4,5-dihydroxypentane-2,3-dione <-> (2R,4S)-2-methyl-2,4-dihydroxydihydrofuran-3-one in the intracellular. MNXR62124_i, no gene assigned.
- H2O + (2R,4S)-2-methyl-2,4-dihydroxydihydrofuran-3-one <-> (2R,4S)-2-methyltetrahydrofuran-2,3,3,4-tetrol in the intracellular. MNXR62125_i, no gene assigned.
- H(+) + pyrimidine nucleoside + phosphate <-> alpha-D-ribose 1-phosphate(2-) + pyrimidine nucleobase in the intracellular. MNXR62083_i (EC 2.4.2.2), encoded by MetaCyc_GC5M_1540_MONOMER.
- purine ribonucleoside + phosphate <-> alpha-D-ribose 1-phosphate(2-) + purine nucleobase in the intracellular. MNXR37237_i (EC 2.4.2.1), encoded by MetaCyc_GC5M_267_MONOMER or MetaCyc_GC5M_380_MONOMER.
- a purine 2'-deoxyribonucleoside: + phosphate <-> purine nucleobase + 2-deoxy-alpha-D-ribose 1-phosphate(2-) in the intracellular. RXN-14029, encoded by MetaCyc_GC5M_267_MONOMER or MetaCyc_GC5M_380_MONOMER.
- purine ribonucleoside + arsenate(2-) <-> ribose-1-arsenate + purine nucleobase in the intracellular. MNXR37677_i (EC 2.4.2.1), encoded by MetaCyc_GC5M_267_MONOMER or MetaCyc_GC5M_380_MONOMER.
- H2O + pullulans <-> alpha-maltotriose in the intracellular. MNXR59098_i (EC 3.2.1.135, 3.2.1.41, 3.2.1.54), encoded by MetaCyc_GC5M_1478_MONOMER.
- beta-D-glucose + alpha-maltotetraose <-> alpha-maltotriose + beta-maltose in the intracellular. MNXR39730_i (EC 2.4.1.25), no gene assigned.
- H2O + alpha-maltotriose <-> beta-maltose + alpha-D-glucose in the intracellular. MNXR39720_i (EC 3.2.1.20), encoded by MetaCyc_GC5M_1624_MONOMER.
- starch + H2O <-> glucose + beta-maltose in the intracellular. MNXR61672_i (EC 3.2.1.1), encoded by MetaCyc_GC5M_224_MONOMER or MetaCyc_GC5M_595_MONOMER or MetaCyc_GC5M_1189_MONOMER or MetaCyc_GC5M_1222_MONOMER or MetaCyc_GC5M_1738_MONOMER or MetaCyc_GC5M_1782_MONOMER.
- starch + H2O <-> D-glucopyranose + linear maltodextrin + beta-maltose in the intracellular. MNXR62565_i (EC 3.2.1.-), encoded by MetaCyc_GC5M_224_MONOMER or MetaCyc_GC5M_595_MONOMER or MetaCyc_GC5M_1189_MONOMER or MetaCyc_GC5M_1222_MONOMER or MetaCyc_GC5M_1738_MONOMER or MetaCyc_GC5M_1782_MONOMER.
- alpha,alpha-trehalose + linear maltodextrin <-> a maltooligosyl-trehalose in the intracellular. MNXR61690_i (EC 3.2.1.141), encoded by MetaCyc_GC5M_224_MONOMER or MetaCyc_GC5M_595_MONOMER or MetaCyc_GC5M_1189_MONOMER or MetaCyc_GC5M_1222_MONOMER or MetaCyc_GC5M_1738_MONOMER or MetaCyc_GC5M_1782_MONOMER.
- linear maltodextrin <-> a maltooligosyl-trehalose in the intracellular. MNXR61837_i (EC 5.4.99.15), no gene assigned.
- H2O + glycogen <-> linear maltodextrin in the intracellular. MNXR63227_i (EC 3.2.1.68), encoded by MetaCyc_GC5M_1478_MONOMER.
- linear maltodextrin + phosphate <-> linear maltodextrin + alpha-D-glucose 1-phosphate(2-) in the intracellular. 1,4-alpha-D-Glucan:orthophosphate alpha-D-glucosyltransferase (EC 2.4.1.1), encoded by MetaCyc_GC5M_1497_MONOMER.
- beta-D-glucose 1-phosphate(2-) <-> alpha-D-glucose 1-phosphate(2-) in the intracellular. MNXR37313_i, no gene assigned.
- a long-linear glucan + phosphate <-> a long-linear glucan + alpha-D-glucose 1-phosphate(2-) in the intracellular. MNXR37629_i (EC 2.4.1.1), encoded by MetaCyc_GC5M_1497_MONOMER.
- a large-branched glucan + H2O <-> a long-linear glucan in the intracellular. MNXR22479_i (EC 3.2.1.41), encoded by MetaCyc_GC5M_1478_MONOMER.
- H2O + a long-linear glucan <-> a short glucan in the intracellular. MNXR22480_i (EC 3.2.1.1), encoded by MetaCyc_GC5M_224_MONOMER or MetaCyc_GC5M_595_MONOMER or MetaCyc_GC5M_1189_MONOMER or MetaCyc_GC5M_1222_MONOMER or MetaCyc_GC5M_1738_MONOMER or MetaCyc_GC5M_1782_MONOMER.
- alpha-maltotetraose + alpha-D-glucose 1-phosphate(2-) <-> glycogen + phosphate in the intracellular. MNXR37145_i (EC 2.4.1.1), encoded by MetaCyc_GC5M_1497_MONOMER.
- alpha-D-glucose <-> glycogen in the intracellular. MNXR61970_i (EC 2.4.1.18), encoded by MetaCyc_GC5M_897_MONOMER.
- limit dextrin + alpha-D-glucose 1-phosphate(2-) <-> glycogen + phosphate in the intracellular. MNXR61973_i (EC 2.4.1.1), encoded by MetaCyc_GC5M_1497_MONOMER.
- alpha-D-glucose 1-phosphate(2-) <-> a debranched limit dextrin + phosphate in the intracellular. MNXR37839_i (EC 2.4.1.1), encoded by MetaCyc_GC5M_1497_MONOMER.
- beta-D-glucose + a debranched limit dextrin <-> a limit dextrin with short branches + H2O in the intracellular. MNXR19762_i (EC 3.2.1.33), no gene assigned.
- limit dextrin <-> a limit dextrin with short branches in the intracellular. MNXR63669_i (EC 2.4.1.25), encoded by MetaCyc_GC5M_1782_MONOMER.
- H2O + limit dextrin <-> alpha-maltotetraose + a debranched limit dextrin in the intracellular. MNXR63884_i (EC 3.2.1.33), encoded by MetaCyc_GC5M_1478_MONOMER.
- alpha-maltotriose + alpha-D-glucose 1-phosphate(2-) <-> alpha-maltotetraose + phosphate in the intracellular. MNXR39737_i (EC 2.4.1.1), encoded by MetaCyc_GC5M_1497_MONOMER.
- a linear malto-oligosaccharide + phosphate <-> a linear malto-oligosaccharide + alpha-D-glucose 1-phosphate(2-) in the intracellular. MNXR37560_i (EC 2.4.1.1), encoded by MetaCyc_GC5M_1497_MONOMER.
- phosphate + alpha-D-glucose <-> alpha-D-glucose 1-phosphate(2-) + alpha-D-glucose in the intracellular. MNXR63885_i (EC 2.4.1.1), encoded by MetaCyc_GC5M_1497_MONOMER.
- H2O + alpha-D-glucose <-> alpha-D-glucose + alpha-D-glucose in the intracellular. MNXR62020_i (EC 3.2.1.20), encoded by MetaCyc_GC5M_1624_MONOMER.
- H2O + alpha-maltose <-> 2 alpha-D-glucose in the intracellular. MNXR14493_i (EC 3.2.1.107, 3.2.1.20, 3.2.1.22, 3.2.1.48, 3.2.1.84), encoded by MetaCyc_GC5M_1624_MONOMER.
- ADP + alpha-D-glucose <-> ADP-D-glucose + alpha-D-glucose in the intracellular. MNXR61972_i (EC 2.4.1.21), encoded by MetaCyc_GC5M_309_MONOMER.
- H2O + alpha-D-glucose <-> alpha-maltohexaose + alpha-D-glucose in the intracellular. MNXR61734_i (EC 3.2.1.1, 3.2.1.98), encoded by MetaCyc_GC5M_224_MONOMER or MetaCyc_GC5M_595_MONOMER or MetaCyc_GC5M_1189_MONOMER or MetaCyc_GC5M_1222_MONOMER or MetaCyc_GC5M_1738_MONOMER or MetaCyc_GC5M_1782_MONOMER.
- H2O + alpha-D-glucose <-> alpha-maltopentaose + alpha-D-glucose in the intracellular. MNXR61869_i (EC 3.2.1.1), encoded by MetaCyc_GC5M_224_MONOMER or MetaCyc_GC5M_595_MONOMER or MetaCyc_GC5M_1189_MONOMER or MetaCyc_GC5M_1222_MONOMER or MetaCyc_GC5M_1738_MONOMER or MetaCyc_GC5M_1782_MONOMER.
- H2O + nigerose <-> 2 alpha-D-glucose in the intracellular. MNXR14470_i (EC 3.2.1.-, 3.2.1.20, 3.2.1.3), encoded by MetaCyc_GC5M_290_MONOMER or MetaCyc_GC5M_496_MONOMER or MetaCyc_GC5M_1403_MONOMER or MetaCyc_GC5M_1612_MONOMER or MetaCyc_GC5M_1614_MONOMER or MetaCyc_GC5M_1655_MONOMER.
- carbamoyl phosphate(2-) + L-canaline <-> O-ureidohomoserine + phosphate in the intracellular. MNXR23556_i (EC 2.1.3.-), encoded by MetaCyc_GC5M_717_MONOMER.
- an insertion sequence element IS30 <-> an insertion sequence IS30 with integrated transposon in the intracellular. MNXR24206_i (EC 2.7.7.-), encoded by MetaCyc_GC5M_1460_MONOMER.
- ATP + cob(I)yrinate a,c-diamide <-> adenosylcob(III)yrinate a,c-diamide + triphosphate(4-) in the intracellular. MNXR62102_i (EC 2.5.1.17), encoded by MetaCyc_GC5M_133_MONOMER or MetaCyc_GC5M_1424_MONOMER.
- H(+) + an aminated amine donor + vanillin <-> vanillylamine + a deaminated amine donor in the intracellular. MNXR63637_i (EC 2.6.1.-), encoded by MetaCyc_GC5M_1422_MONOMER.
- H(+) + GMP(3-) + adenosylcobalamin 5'-phosphate <-> adenosylcobinamide-GDP + alpha-ribazole 5'-phosphate(2-) in the intracellular. MNXR11325_i (EC 2.7.8.26), encoded by MetaCyc_GC5M_1419_MONOMER.
- peptidylproline (ω = 180) <-> peptidylproline (ω = 0) in the intracellular. MNXR49336_i (EC 5.2.1.8), encoded by MetaCyc_GC5M_651_MONOMER.
- H2O + UDP-sugar <-> 2 H(+) + alpha-D-hexose 1-phosphate(2-) + UMP(2-) in the intracellular. MNXR64216_i (EC 3.6.1.45), encoded by MetaCyc_GC5M_647_MONOMER.
- UMP(2-) + H2O <-> uridine + phosphate in the intracellular. RXN-14025, encoded by MetaCyc_GC5M_647_MONOMER or MetaCyc_GC5M_985_MONOMER.
- ditrans,octacis-undecaprenyl phosphate + UDP-N-acetylmuramoyl-L-alanyl-γ-D-glutamyl-L-lysyl-D-alanine <-> N-acetylmuramoyl-L-alanyl-γ-D-glutamyl-L-lysyl- D-alanyl-diphosphoundecaprenol + UMP(2-) in the intracellular. MNXR37391_i (EC 2.7.8.13), encoded by MetaCyc_GC5M_451_MONOMER.
- H(+) + N-acetylmuramoyl-L-alanyl-D-glutamyl-L-lysyl-D-alanine-diphosphoundecaprenyl-N-acetylglucosamine + UDP <-> N-acetylmuramoyl-L-alanyl-γ-D-glutamyl-L-lysyl- D-alanyl-diphosphoundecaprenol + UDP-N-acetyl-alpha-D-glucosamine(2-) in the intracellular. MNXR62354_i (EC 2.4.1.227), encoded by MetaCyc_GC5M_1273_MONOMER.
- H(+) + N-acetylglucosamine--N-acetylmuramyl-(pentapeptide) pyrophosphoryl-decaprenol + UDP <-> N-acetylmuramoyl-pentapeptide-diphospho-decaprenol + UDP-N-acetyl-alpha-D-glucosamine(2-) in the intracellular. MNXR62270_i (EC 2.4.1.227), encoded by MetaCyc_GC5M_1273_MONOMER.
- UDP-N-acetylmuramoyl-L-alanyl-D-glutamyl-6-carboxy-L-lysyl-D-alanyl-D-alanine + trans,octacis-decaprenyl phosphate <-> N-acetylmuramoyl-pentapeptide-diphospho-decaprenol + UMP(2-) in the intracellular. MNXR62269_i (EC 2.7.8.-), encoded by MetaCyc_GC5M_451_MONOMER.
- UDP-N-acetylmuramoyl-L-alanyl-gamma-D-glutamyl-L-lysyl-D-alanyl-D-alanine(3-) + ditrans,octacis-undecaprenyl phosphate <-> undecaprenyldiphosphonato-N-acetylmuramoyl-L-alanyl-D-gamma-glutamyl-L-lysyl-D-alanyl-D-alanine + UMP(2-) in the intracellular. MNXR36198_i (EC 2.7.8.13), encoded by MetaCyc_GC5M_451_MONOMER.
- a cis-Δ3-decenoyl-[acp] <-> a trans-Δ2-decenoyl-[acp] in the intracellular. MNXR20037_i (EC 5.3.3.14), no gene assigned.
- H2O + peptidoglycan D-alanyl-DAP crosslink <-> peptidoglycan tetrapeptide, glycan chain 1 + peptidoglycan tetrapeptide, glycan chain 2 in the intracellular. MNXR49853_i (EC 3.4.-.-), encoded by MetaCyc_GC5M_1347_MONOMER.
- a peptidoglycan dimer (meso-diaminopimelate containing) + 2 H2O <-> a peptidoglycan with D,D cross-links (meso-diaminopimelate containing) + 2 D-alanine zwitterion + Undecaprenyl diphosphate in the intracellular. MNXR62348_i (EC 3.4.16.4), encoded by MetaCyc_GC5M_1347_MONOMER.
- D-alanine zwitterion + UDP-N-acetylmuramoyl-L-alanyl-D-glutamyl-meso-2,6-diaminoheptanedioate-D-alanine(4-) <-> UDP-N-acetylmuramoyl-L-alanyl-D-glutamyl-6-carboxy-L-lysyl-D-alanyl-D-alanine + H2O in the intracellular. UDP-N-acetylmuramoyl-L-alanyl-D-glutamyl-6-carboxy-L-lysyl-D-alanyl-D-alanine carboxypeptidase (EC 3.4.17.8), encoded by MetaCyc_GC5M_1347_MONOMER.
- H(+) + a peptidoglycan with D,D cross-link (S. aureus) + 4 D-alanine zwitterion + Undecaprenyl diphosphate <-> 2 a peptidoglycan dimer (S. aureus) + 3 H2O in the intracellular. MNXR62278_i (EC 3.4.16.4), encoded by MetaCyc_GC5M_1347_MONOMER.
- H(+) + a peptidoglycan dimer (S. aureus) + Undecaprenyl diphosphate <-> 2 undecaprenyldiphospho-N-acetyl-(N-acetylglucosaminyl)muramoyl-L-alanyl-D-isoglutaminyl-(glycyl)5-L-lysyl-D-alanyl-D-alanine in the intracellular. MNXR62347_i (EC 2.4.1.129), encoded by MetaCyc_GC5M_921_MONOMER.
- H(+) + a peptidoglycan with D,D cross-link (E. faecium) + 4 D-alanine zwitterion + Undecaprenyl diphosphate <-> 2 a peptidoglycan dimer (E. faeciums) + 3 H2O in the intracellular. MNXR62358_i (EC 3.4.16.4), encoded by MetaCyc_GC5M_1347_MONOMER.
- H(+) + a peptidoglycan dimer (E. faeciums) + Undecaprenyl diphosphate <-> 2 N-acetylmuramoyl-L-alanyl-D-isoglutaminyl-N-(β-D-asparaginyl)-L-lysyl-D-alanyl-D-alanine-diphosphoundecaprenyl-N-acetylglucosamine in the intracellular. MNXR62357_i (EC 2.4.1.129), encoded by MetaCyc_GC5M_921_MONOMER.
- D-alanine zwitterion + a N-acetylglucosamine--N-acetylmuramyl-(tetrapeptide) pyrophosphoryl-undecaprenol <-> a lipid II + H2O in the intracellular. MNXR19851_i (EC 3.4.16.4), encoded by MetaCyc_GC5M_1347_MONOMER.
- D-alanine zwitterion + UDP-N-acetylmuramoyl-L-alanyl-γ-D-glutamyl-L-lysyl-D-alanine <-> UDP-N-acetylmuramoyl-L-alanyl-gamma-D-glutamyl-L-lysyl-D-alanyl-D-alanine(3-) + H2O in the intracellular. MNXR35070_i (EC 3.4.17.14), encoded by MetaCyc_GC5M_1347_MONOMER.
- 4 H2O + 2 a peptidoglycan dimer (mycobacteria) <-> H(+) + a peptidoglycan with D,D cross-links (mycobacteria) + 4 D-alanine zwitterion + ω, mono-trans,octa-cis-decaprenyl diphosphate in the intracellular. MNXR21182_i, no gene assigned.
- H(+) + ω, mono-trans,octa-cis-decaprenyl diphosphate + a peptidoglycan dimer (mycobacteria) <-> 2 N-acetylglucosamine--N-acetylmuramyl-(pentapeptide) pyrophosphoryl-decaprenol in the intracellular. MNXR21372_i (EC 2.4.1.-), no gene assigned.
- 4 H2O + 2 a peptidoglycan dimer (mycobacteria) <-> H(+) + a peptidoglycan with L,D cross-links (mycobacteria) + 4 D-alanine zwitterion + ω, mono-trans,octa-cis-decaprenyl diphosphate in the intracellular. MNXR21181_i, no gene assigned.
- undecaprenyldiphosphonato-N-acetyl-(N-acetylglucosaminyl)muramoyl-L-alanyl-gamma-D-glutamyl-L-lysyl-D-alanyl-D-alanine + peptidoglycan <-> peptidoglycan + Undecaprenyl diphosphate in the intracellular. MNXR61525_i (EC 2.4.1.129), encoded by MetaCyc_GC5M_921_MONOMER.
- H2O + peptidoglycan <-> N-acetyl-D-glucosamine + a peptidoglycan with cleaved N-acetyl-glucosamine in the intracellular. MNXR61699_i (EC 3.2.1.17), encoded by MetaCyc_GC5M_1145_MONOMER.
- H(+) + a peptidoglycan dimer (meso-diaminopimelate containing) + Undecaprenyl diphosphate <-> 2 N-acetylmuramoyl-L-alanyl-D-glutamyl-meso-2,6-diaminopimelyl-D-alanyl-D-alanine-diphosphoundecaprenyl-N-acetylglucosamine in the intracellular. MNXR63920_i (EC 2.4.1.129), encoded by MetaCyc_GC5M_921_MONOMER.
- H(+) + a peptidoglycan dimer (tetrapeptide) + Undecaprenyl diphosphate <-> 2 N-acetylmuramoyl-L-alanyl-D-isoglutaminyl-N-(β-D-asparaginyl)-L-lysyl-D-alanine-diphosphoundecaprenyl-N-acetylglucosamine in the intracellular. MNXR62355_i (EC 2.4.1.129), encoded by MetaCyc_GC5M_921_MONOMER.
- A + alpha-D-mannose <-> H2O + alpha-D-mannoside in the intracellular. MNXR61702_i (EC 3.2.1.24), encoded by MetaCyc_GC5M_832_MONOMER.
- a 3' half-tRNA molecule with a hydroxyl on its 5' end <-> a ligated tRNA in the intracellular. MNXR24190_i (EC 6.5.1.-), encoded by MetaCyc_GC5M_1341_MONOMER.
- a 3'-terminal unsaturated sugar + a 5'-phosphopolynucleotide <-> a DNA containing abasic site in the intracellular. MNXR20028_i (EC 4.2.99.18), encoded by MetaCyc_GC5M_406_MONOMER or MetaCyc_GC5M_828_MONOMER.
- a DNA containing a apyrimidinic site <-> a damaged DNA pyrimidine in the intracellular. MNXR24138_i (EC 4.2.99.18), encoded by MetaCyc_GC5M_406_MONOMER or MetaCyc_GC5M_828_MONOMER.
- H(+) + guanosine 3',5'-bis(diphosphate) + AMP <-> ATP + GDP(2-) in the intracellular. MNXR55552_i (EC 2.7.6.5), encoded by MetaCyc_GC5M_1125_MONOMER.
- H2O + dGDP + an oxidized NrdH glutaredoxin-like protein <-> GDP(2-) + a reduced NrdH glutaredoxin-like protein in the intracellular. MNXR63988_i (EC 1.17.4.-), no gene assigned.
- CDP + an oxidized NrdH glutaredoxin-like protein <-> H2O + dCDP + a reduced NrdH glutaredoxin-like protein in the intracellular. MNXR62119_i (EC 1.17.4.-), no gene assigned.
- UDP + a reduced NrdH glutaredoxin-like protein <-> H2O + dUDP + an oxidized NrdH glutaredoxin-like protein in the intracellular. MNXR63986_i (EC 1.17.4.-), no gene assigned.
- H2O + dADP + an oxidized NrdH glutaredoxin-like protein <-> ADP + a reduced NrdH glutaredoxin-like protein in the intracellular. MNXR63987_i (EC 1.17.4.-), no gene assigned.
- (R)-methylmalonyl-CoA <-> succinyl-CoA in the intracellular. MNXR62033_i (EC 5.4.99.2), encoded by MetaCyc_GC5M_1808_MONOMER.
- ADP + phosphate + succinyl-CoA <-> CoA + succinate(2-) + ATP in the intracellular. MNXR64187_i (EC 6.2.1.5), encoded by MetaCyc_GC5M_1429_MONOMER.
- succinate(2-) + a menaquinone <-> a menaquinol + fumarate(2-) in the intracellular. MNXR52112_i (EC 1.3.5.4), no gene assigned.
- protoporphyrinogen(2-) + 3 a menaquinone <-> 3 a menaquinol + Protoporphyrin in the intracellular. MNXR63934_i (EC 1.3.5.3), no gene assigned.
- cleaved repressor LexA <-> repressor LexA in the intracellular. MNXR19906_i (EC 3.4.21.88), encoded by MetaCyc_GC5M_814_MONOMER.
- cellodextrin <-> cellulose + H2O in the intracellular. MNXR49662_i (EC 3.2.1.4), encoded by MetaCyc_GC5M_290_MONOMER or MetaCyc_GC5M_496_MONOMER or MetaCyc_GC5M_1403_MONOMER or MetaCyc_GC5M_1612_MONOMER or MetaCyc_GC5M_1614_MONOMER or MetaCyc_GC5M_1655_MONOMER or MetaCyc_GC5M_1119_MONOMER.
- DNA combined with exogenous DNA to form a recombinational junction <-> resolution of recombinational junction formation of two intact strands in the intracellular. MNXR19655_i (EC 3.1.22.4), encoded by MetaCyc_GC5M_339_MONOMER or MetaCyc_GC5M_1775_MONOMER.
- ethanol + phosphate <-> ethyl phosphate(2-) + H2O in the intracellular. MNXR23435_i (EC 3.1.3.1), encoded by MetaCyc_GC5M_774_MONOMER.
- H2O + a dietary all-trans-retinyl ester <-> oleate + all-trans-retinol in the intracellular. MNXR62631_i (EC 3.1.1.3), encoded by MetaCyc_GC5M_707_MONOMER.
- H2O + an all-trans-retinyl ester <-> oleate + all-trans-retinol in the intracellular. MNXR22237_i (EC 3.1.1.1), encoded by MetaCyc_GC5M_522_MONOMER or MetaCyc_GC5M_882_MONOMER.
- a tRNA pseudouridine38-40 <-> a tRNA uridine38-40 in the intracellular. MNXR48354_i (EC 5.4.99.12), encoded by MetaCyc_GC5M_846_MONOMER or MetaCyc_GC5M_1065_MONOMER or MetaCyc_GC5M_699_MONOMER.
- CMP + H2O <-> cytidine + phosphate in the intracellular. RXN-14026, encoded by MetaCyc_GC5M_647_MONOMER or MetaCyc_GC5M_985_MONOMER.
- H2O + N-substituted aminoacyl-tRNA <-> an N-substituted amino acid + polynucleotide in the intracellular. MNXR61873_i (EC 3.1.1.29), encoded by MetaCyc_GC5M_610_MONOMER.
- H2O + Asn-tRNA(Asn) <-> 2 H(+) + L-asparagine zwitterion + tRNA(Asn) in the intracellular. MNXR62606_i (EC 3.1.1.29), encoded by MetaCyc_GC5M_610_MONOMER.
- (6R)-5,10-methenyltetrahydrofolate + ADP + phosphate <-> (6S)-5-formyltetrahydrofolate(2-) + ATP in the intracellular. MNXR2316_i (EC 6.3.3.2), no gene assigned.
- an AP(apurinic or apyrimidinic) site created by glycosylic bond cleavage <-> AP site removed from DNA in the intracellular. MNXR19648_i (EC 3.1.21.2), encoded by MetaCyc_GC5M_979_MONOMER.
- ADP + single-stranded DNA + phosphate <-> a supercoiled duplex DNA + ATP in the intracellular. MNXR63871_i, encoded by MetaCyc_GC5M_503_MONOMER or MetaCyc_GC5M_528_MONOMER or MetaCyc_GC5M_678_MONOMER or MetaCyc_GC5M_734_MONOMER or MetaCyc_GC5M_1053_MONOMER.
- H2O + neolinustatin <-> beta-D-glucose + lotaustralin in the intracellular. MNXR63104_i (EC 3.2.1.21), encoded by MetaCyc_GC5M_1582_MONOMER.
- H2O + a 1,3-β-D-glucan <-> beta-D-glucose + a 1,3-β-D-glucan in the intracellular. MNXR19767_i (EC 3.2.1.39), encoded by MetaCyc_GC5M_289_MONOMER or MetaCyc_GC5M_1656_MONOMER.
- beta-D-glucose + a non glucosylated glucose acceptor <-> beta-D-glucoside + H2O in the intracellular. MNXR49061_i (EC 3.2.1.21), encoded by MetaCyc_GC5M_1582_MONOMER.
- 2 beta-D-glucose <-> beta-cellobiose + H2O in the intracellular. cellobiose glucohydrolase (EC 3.2.1.108, 3.2.1.21, 3.2.1.74), encoded by MetaCyc_GC5M_1582_MONOMER.
- H2O + linustatin <-> beta-D-glucose + linamarin in the intracellular. MNXR63103_i (EC 3.2.1.21), encoded by MetaCyc_GC5M_1582_MONOMER.
- H2O + cis-beta-D-glucosyl-2-hydroxycinnamate <-> beta-D-glucose + cis-2-coumarate in the intracellular. MNXR23025_i (EC 3.2.1.21), encoded by MetaCyc_GC5M_1582_MONOMER.
- H2O + 3'-ketolactose <-> beta-D-glucose + 3-keto-beta-D-galactose in the intracellular. 3-Ketolactose galactohydrolase (EC 3.2.1.23), encoded by MetaCyc_GC5M_426_MONOMER.
- H2O + (R)-4-hydroxymandelonitrile beta-D-glucoside <-> beta-D-glucose + hydrogen cyanide + 4-hydroxybenzaldehyde in the intracellular. MNXR63102_i (EC 3.2.1.21), encoded by MetaCyc_GC5M_1582_MONOMER.
- H2O + alpha-lactose <-> beta-D-glucose + beta-D-galactose in the intracellular. MNXR61892_i (EC 3.2.1.108, 3.2.1.23), encoded by MetaCyc_GC5M_426_MONOMER.
- beta-D-galactose <-> alpha-D-galactose in the intracellular. MNXR8754_i (EC 5.1.3.3, 5.1.3.-), encoded by MetaCyc_GC5M_1261_MONOMER.
- H(+) + alpha-D-galactose 1-phosphate(2-) + ADP <-> ATP + alpha-D-galactose in the intracellular. MNXR20373_i (EC 2.7.1.6), encoded by MetaCyc_GC5M_422_MONOMER.
- 2 H2O + XLLG xyloglucan oligosaccharide <-> 2 beta-D-galactose + XXXG xyloglucan oligosaccharide in the intracellular. MNXR22118_i (EC 3.2.1.23), encoded by MetaCyc_GC5M_426_MONOMER.
- H2O + XLXG xyloglucan oligosaccharide <-> beta-D-galactose + XXXG xyloglucan oligosaccharide in the intracellular. MNXR22117_i (EC 3.2.1.23), encoded by MetaCyc_GC5M_426_MONOMER.
- H2O + XXLG xyloglucan oligosaccharide <-> beta-D-galactose + XXXG xyloglucan oligosaccharide in the intracellular. MNXR22116_i (EC 3.2.1.23), encoded by MetaCyc_GC5M_426_MONOMER.
- H2O + a beta-D-galactoside <-> beta-D-galactose + a non galactosylated galactose acceptor in the intracellular. MNXR61701_i (EC 3.2.1.23), encoded by MetaCyc_GC5M_426_MONOMER.
- single-stranded DNA <-> a short RNA Segment in the intracellular. MNXR63873_i (EC 2.7.7.-), encoded by MetaCyc_GC5M_440_MONOMER.
- H(+) + N-acetyl-D-glucosamine 6-phosphate + ADP <-> N-acetyl-beta-D-glucosamine + ATP in the intracellular. MNXR20567_i (EC 2.7.1.59), encoded by MetaCyc_GC5M_90_MONOMER.
- H2O + adenosylcobalamin 5'-phosphate <-> adenosylcobalamin + phosphate in the intracellular. MNXR9339_i (EC 3.1.3.73), encoded by MetaCyc_GC5M_376_MONOMER.
- H(+) + H2O + guanidine + (S)-1-pyrroline-5-carboxylate <-> H(+) + N(omega)-hydroxyarginine in the intracellular. MNXR9565_i (EC 1.14.11.34), no gene assigned.
- starch + H2O <-> a large-branched glucan in the intracellular. MNXR22478_i (EC 3.2.1.1), encoded by MetaCyc_GC5M_224_MONOMER or MetaCyc_GC5M_595_MONOMER or MetaCyc_GC5M_1189_MONOMER or MetaCyc_GC5M_1222_MONOMER or MetaCyc_GC5M_1738_MONOMER or MetaCyc_GC5M_1782_MONOMER.
- a 1,6-β-D-glucan + H2O <-> a (1→6)-β-linked oligosaccharide in the intracellular. MNXR61723_i (EC 3.2.1.75), encoded by MetaCyc_GC5M_299_MONOMER.
- H(+) + a protein N-phospho-L-histidine + ADP <-> ATP + a [protein]-L-histidine in the intracellular. MNXR19579_i (EC 2.7.13.3), encoded by MetaCyc_GC5M_804_MONOMER or MetaCyc_GC5M_826_MONOMER or MetaCyc_GC5M_1490_MONOMER or MetaCyc_GC5M_1761_MONOMER or MetaCyc_GC5M_411_MONOMER or MetaCyc_GC5M_1328_MONOMER or MetaCyc_GC5M_1541_MONOMER.
- AMP + RNase II substrate with no poly-A tail <-> RNase II poly-A substrate mRNA in the intracellular. MNXR24324_i (EC 3.1.13.1), encoded by MetaCyc_GC5M_138_MONOMER or MetaCyc_GC5M_184_MONOMER.
- H2O + salicyl-6-hydroxy-2-cyclohexene-on-oyl <-> H(+) + salicyl alcohol + 6-hydroxy-2-cyclohexen-one-carboxylate in the intracellular. MNXR22021_i (EC 3.1.1.1), encoded by MetaCyc_GC5M_522_MONOMER or MetaCyc_GC5M_882_MONOMER.
- H2O + benzyl-6-hydroxy-2-cyclohexene-on-oyl <-> H(+) + benzyl alcohol + 6-hydroxy-2-cyclohexen-one-carboxylate in the intracellular. MNXR22022_i (EC 3.1.1.1), encoded by MetaCyc_GC5M_522_MONOMER or MetaCyc_GC5M_882_MONOMER.
- H2O + methyl (-)-jasmonate <-> H(+) + methanol + jasmonate in the intracellular. MNXR62209_i (EC 3.1.1.1), encoded by MetaCyc_GC5M_522_MONOMER or MetaCyc_GC5M_882_MONOMER.
- H(+) + methanol + indole-3-acetate <-> methyl indole-3-acetate + H2O in the intracellular. MNXR21002_i (EC 3.1.1.1), encoded by MetaCyc_GC5M_522_MONOMER or MetaCyc_GC5M_882_MONOMER.
- H(+) + methanol + salicylate <-> methyl salicylate + H2O in the intracellular. MNXR24752_i (EC 3.1.1.1), encoded by MetaCyc_GC5M_522_MONOMER or MetaCyc_GC5M_882_MONOMER.
- a DNA segment <-> a DNA segment in reverse orientation in the intracellular. MNXR24194_i (EC 5.99.1.-), encoded by MetaCyc_GC5M_1667_MONOMER.
- H(+) + UDP + N-acetyl-beta-D-mannosaminyl-(1->4)-N-acetyl-D-glucosaminyl undecaprenyl diphosphate <-> N-acetyl-D-glucosaminyldiphospho-ditrans,octacis-undecaprenol + UDP-N-acetyl-alpha-D-mannosamine in the intracellular. UDP-N-acetyl-D-mannosamine:N-acetyl-beta-D-glucosaminyldiphosphoundecaprenol beta-1,4-N-acetylmannosaminyltransferase (EC 2.4.1.187), encoded by MetaCyc_GC5M_1834_MONOMER.
- cyclobutadipyrimidine <-> DNA-Adjacent-Pyrimidines in the intracellular. MNXR61929_i (EC 4.1.99.3), encoded by MetaCyc_GC5M_1434_MONOMER.
- ATP + double-stranded DNA <-> a negatively supercoiled DNA + ADP + phosphate in the intracellular. MNXR61838_i (EC 5.99.1.3), encoded by MetaCyc_GC5M_816_MONOMER or MetaCyc_GC5M_1000_MONOMER or MetaCyc_GC5M_1414_MONOMER.
- a negatively supercoiled DNA <-> a relaxed DNA in the intracellular. MNXR20040_i (EC 5.99.1.2), encoded by MetaCyc_GC5M_1061_MONOMER.
- (S)-4,5-dihydroxypentane-2,3-dione <-> (2S,4S)-2-methyl-2,4-dihydroxydihydrofuran-3-one in the intracellular. MNXR20792_i, no gene assigned.
- H2O + (2S,4S)-2-methyl-2,4-dihydroxydihydrofuran-3-one <-> (2S,4S)-2-methyl-2,3,3,4-tetrahydroxytetrahydrofuran in the intracellular. MNXR20794_i, no gene assigned.
- glycine + L-tyrosine zwitterion + L-aspartate(1-) + L-lysinium(1+) + L-threonine zwitterion + L-isoleucine zwitterion + L-leucine zwitterion + L-valine zwitterion + L-argininium(1+) + L-asparagine zwitterion + glutamate(1-) + L-glutamine zwitterion + L-proline + L-histidine zwitterion + L-alanine zwitterion + L-serine + L-cysteine zwitterion + L-methionine zwitterion + L-phenylalanine + L-tryptophan zwitterion + AMP + GMP(3-) + CMP + UMP(2-) + dAMP + dGMP(2-) + dCMP(2-) + dTMP + glycogen + ATP -> ADP + phosphate + biomass in the biomass. BIOMASS_REACTION, no gene assigned.
- crotonoyl-CoA(4-) + a reduced electron-transfer flavoprotein <-> an oxidized electron-transfer flavoprotein + butanoyl-CoA in the intracellular. MNXR20180_i (EC 1.3.8.1), no gene assigned.